# Biosynthesis of nucleotide sugars - Psychrobacter arcticus
KEGG pathway par01250
Organism: Psychrobacter arcticus (Prokaryotes > Bacteria > other Gammaproteobacteria > Psychrobacter)
The steps and any description are KEGG's general ones. This genome's genes are matched to them by orthology.
Class: Pathway map

UDP-MurNAc biosynthesis, Fru-6P => UDP-MurNAc (module M00995, complete in this genome)
1. D-Fructose 6-phosphate => D-Glucosamine 6-phosphate. L-Glutamine + D-Fructose 6-phosphate <=> L-Glutamate + D-Glucosamine 6-phosphate (R00768, EC 2.6.1.16). Catalysed by glutamine---fructose-6-phosphate transaminase (isomerizing): glmS (Psyc_2074).
2. D-Glucosamine 6-phosphate => alpha-D-Glucosamine 1-phosphate. alpha-D-Glucosamine 1-phosphate <=> D-Glucosamine 6-phosphate (R02060, EC 5.4.2.10). Catalysed by phosphoglucosamine mutase: Psyc_1359.
3. alpha-D-Glucosamine 1-phosphate => N-Acetyl-alpha-D-glucosamine 1-phosphate. Acetyl-CoA + alpha-D-Glucosamine 1-phosphate <=> CoA + N-Acetyl-alpha-D-glucosamine 1-phosphate (R05332, EC 2.3.1.157). Catalysed by bifunctional UDP-N-acetylglucosamine pyrophosphorylase / glucosamine-1-phosphate N-acetyltransferase: glmU (Psyc_2073).
4. N-Acetyl-alpha-D-glucosamine 1-phosphate => UDP-N-acetyl-alpha-D-glucosamine. UTP + N-Acetyl-alpha-D-glucosamine 1-phosphate <=> Diphosphate + UDP-N-acetyl-alpha-D-glucosamine (R00416, EC 2.7.7.23). Catalysed by bifunctional UDP-N-acetylglucosamine pyrophosphorylase / glucosamine-1-phosphate N-acetyltransferase: glmU.
5. UDP-N-acetyl-alpha-D-glucosamine => UDP-N-acetyl-3-(1-carboxyvinyl)-D-glucosamine. Phosphoenolpyruvate + UDP-N-acetyl-alpha-D-glucosamine <=> UDP-N-acetyl-3-(1-carboxyvinyl)-D-glucosamine + Orthophosphate (R00660, EC 2.5.1.7). Catalysed by UDP-N-acetylglucosamine 1-carboxyvinyltransferase: murA (Psyc_1904).
6. UDP-N-acetyl-3-(1-carboxyvinyl)-D-glucosamine => UDP-N-acetylmuramate. UDP-N-acetylmuramate + NAD+ <=> UDP-N-acetyl-3-(1-carboxyvinyl)-D-glucosamine + NADH + H+ (R03191, EC 1.3.1.98). Catalysed by UDP-N-acetylmuramate dehydrogenase: murB (Psyc_0948). Alternatively: UDP-N-acetylmuramate + NADP+ <=> UDP-N-acetyl-3-(1-carboxyvinyl)-D-glucosamine + NADPH + H+ (R03192, EC 1.3.1.98). Catalysed by UDP-N-acetylmuramate dehydrogenase: murB.

CMP-KDO biosynthesis, ribulose-5P => CMP-KDO (module M00063, complete in this genome)
1. D-Ribulose 5-phosphate => D-Arabinose 5-phosphate. D-Arabinose 5-phosphate <=> D-Ribulose 5-phosphate (R01530, EC 5.3.1.13). Catalysed by arabinose-5-phosphate isomerase: kpsF (Psyc_0922).
2. D-Arabinose 5-phosphate => 3-Deoxy-D-manno-octulosonate 8-phosphate. 3-Deoxy-D-manno-octulosonate 8-phosphate + Orthophosphate <=> Phosphoenolpyruvate + D-Arabinose 5-phosphate + H2O (R03254, EC 2.5.1.55). Catalysed by 2-dehydro-3-deoxyphosphooctonate aldolase (KDO 8-P synthase): kdsA (Psyc_1640).
3. 3-Deoxy-D-manno-octulosonate 8-phosphate => 3-Deoxy-D-manno-octulosonate. 3-Deoxy-D-manno-octulosonate 8-phosphate + H2O <=> 3-Deoxy-D-manno-octulosonate + Orthophosphate (R03350, EC 3.1.3.45). Catalysed by 3-deoxy-D-manno-octulosonate 8-phosphate phosphatase (KDO 8-P phosphatase): Psyc_0923.
4. 3-Deoxy-D-manno-octulosonate => CMP-3-deoxy-D-manno-octulosonate. CTP + 3-Deoxy-D-manno-octulosonate <=> Diphosphate + CMP-3-deoxy-D-manno-octulosonate (R03351, EC 2.7.7.38). Catalysed by 3-deoxy-manno-octulosonate cytidylyltransferase (CMP-KDO synthetase): kdsB (Psyc_1314).

dTDP-L-Rha biosynthesis, Glc-1P => dTDP-L-Rha (module M00793, complete in this genome)
1. D-Glucose 1-phosphate => dTDP-glucose. dTTP + D-Glucose 1-phosphate <=> Diphosphate + dTDP-glucose (R02328, EC 2.7.7.24). Catalysed by glucose-1-phosphate thymidylyltransferase: rfbA (Psyc_1214).
2. dTDP-glucose => dTDP-4-oxo-6-deoxy-D-glucose. dTDP-glucose <=> dTDP-4-oxo-6-deoxy-D-glucose + H2O (R06513, EC 4.2.1.46). Catalysed by dTDP-glucose 4,6-dehydratase: rffG (Psyc_1212).
3. dTDP-4-oxo-6-deoxy-D-glucose <=> dTDP-4-dehydro-beta-L-rhamnose (R06514, EC 5.1.3.13). Catalysed by dTDP-4-dehydrorhamnose 3,5-epimerase: rfbC (Psyc_1215).
4. dTDP-4-dehydro-beta-L-rhamnose => dTDP-L-rhamnose. dTDP-L-rhamnose + NADP+ <=> dTDP-4-dehydro-beta-L-rhamnose + NADPH + H+ (R02777, EC 1.1.1.133). Catalysed by dTDP-4-dehydrorhamnose reductase: rfbD (Psyc_1213).

UDP-GalNAcA biosynthesis, UDP-GlcNAc => UDP-GalNAcA (module M01036, complete in this genome)
1. UDP-N-acetyl-alpha-D-glucosamine => UDP-N-acetyl-2-amino-2-deoxy-D-glucuronate. UDP-N-acetyl-alpha-D-glucosamine + 2 NAD+ + H2O <=> UDP-N-acetyl-2-amino-2-deoxy-D-glucuronate + 2 NADH + 2 H+ (R00421, EC 1.1.1.136). Catalysed by UDP-N-acetyl-D-glucosamine/UDP-N-acetyl-D-galactosamine dehydrogenase: Psyc_0650.
2. UDP-N-acetyl-2-amino-2-deoxy-D-glucuronate <=> UDP-N-acetyl-D-galactosaminuronic acid (R08706, EC 5.1.3.45). Catalysed by UDP-N-acetylglucosamine/UDP-N-acetyl-alpha-D-glucosaminouronate 4-epimerase: Psyc_0651.
3. From the substrate of step 1: UDP-N-acetyl-alpha-D-glucosamine <=> UDP-N-acetyl-D-galactosamine (R00418, EC 5.1.3.7). Catalysed by UDP-N-acetylglucosamine/UDP-N-acetyl-alpha-D-glucosaminouronate 4-epimerase: Psyc_0651.
4. UDP-N-acetyl-D-galactosamine => UDP-N-acetyl-D-galactosaminuronic acid. UDP-N-acetyl-D-galactosamine + 2 NAD+ + H2O <=> UDP-N-acetyl-D-galactosaminuronic acid + 2 NADH + 2 H+ (R06894, EC 1.1.1.-). Catalysed by UDP-N-acetyl-D-glucosamine/UDP-N-acetyl-D-galactosamine dehydrogenase: Psyc_0650.

UDP-MurNAc biosynthesis, anhMurNAc => UDP-MurNAc (module M00996, complete in this genome)
1. 1,6-Anhydro-N-acetyl-beta-muramate => N-Acetylmuramic acid 6-phosphate. ATP + 1,6-Anhydro-N-acetyl-beta-muramate + H2O <=> ADP + N-Acetylmuramic acid 6-phosphate (R12755, EC 2.7.1.170). Catalysed by anhydro-N-acetylmuramic acid kinase: Psyc_1971.
2. N-Acetylmuramic acid 6-phosphate => N-Acetylmuramate. N-Acetylmuramic acid 6-phosphate + H2O <=> N-Acetylmuramate + Orthophosphate (R11785, EC 3.1.3.105). Catalysed by N-acetyl-D-muramate 6-phosphate phosphatase: Psyc_0122.
3. N-Acetylmuramate => N-Acetylmuramic acid alpha-1-phosphate. N-Acetylmuramate + ATP <=> N-Acetylmuramic acid alpha-1-phosphate + ADP (R11024, EC 2.7.1.221). Catalysed by N-acetylmuramate 1-kinase: Psyc_1518.
4. N-Acetylmuramic acid alpha-1-phosphate => UDP-N-acetylmuramate. N-Acetylmuramic acid alpha-1-phosphate + UTP <=> UDP-N-acetylmuramate + Diphosphate (R11025, EC 2.7.7.99). Catalysed by N-acetyl-alpha-D-muramate 1-phosphate uridylyltransferase: Psyc_1517.

CMP-Pse5Ac7Ac biosynthesis, UDP-GlcNAc => CMP-Pse5Ac7Ac (module M01007, partly present)
1. UDP-N-acetyl-alpha-D-glucosamine => UDP-2-acetamido-2,6-dideoxy-beta-L-arabino-hexos-4-ulose. UDP-N-acetyl-alpha-D-glucosamine <=> UDP-2-acetamido-2,6-dideoxy-beta-L-arabino-hexos-4-ulose + H2O (R09697, EC 4.2.1.115). Catalysed by UDP-N-acetylglucosamine 4,6-dehydratase: capD (Psyc_0653).
2. UDP-2-acetamido-2,6-dideoxy-beta-L-arabino-hexos-4-ulose => UDP-4-amino-4,6-dideoxy-N-acetyl-beta-L-altrosamine. Reaction R09825. No gene is listed for this step.
3. UDP-4-amino-4,6-dideoxy-N-acetyl-beta-L-altrosamine => UDP-2,4-bis(acetamido)-2,4,6-trideoxy-beta-L-altropyranose. UDP-4-amino-4,6-dideoxy-N-acetyl-beta-L-altrosamine + Acetyl-CoA <=> UDP-2,4-bis(acetamido)-2,4,6-trideoxy-beta-L-altropyranose + CoA (R09842, EC 2.3.1.202). Catalysed by UDP-4-amino-4,6-dideoxy-N-acetyl-beta-L-altrosamine N-acetyltransferase: Psyc_0658.
4. UDP-2,4-bis(acetamido)-2,4,6-trideoxy-beta-L-altropyranose => 2,4-Bis(acetamido)-2,4,6-trideoxy-beta-L-altropyranose. Reaction R09834. No gene is listed for this step.
5. 2,4-Bis(acetamido)-2,4,6-trideoxy-beta-L-altropyranose => Pseudaminic acid. Reaction R09841. No gene is listed for this step.
6. Pseudaminic acid => CMP-pseudaminic acid. Pseudaminic acid + CTP <=> CMP-pseudaminic acid + Diphosphate (R09843, EC 2.7.7.81). Catalysed by pseudaminic acid cytidylyltransferase: neuA2 (Psyc_0656).

Further reactions
D-Mannose 6-phosphate <=> D-Mannose 1-phosphate (R01818, EC 5.4.2.8). Catalysed by phosphomannomutase: cpsG (Psyc_0111).
D-Glucose 1-phosphate => UDP-glucose. UTP + D-Glucose 1-phosphate <=> Diphosphate + UDP-glucose (R00289, EC 2.7.7.9). Catalysed by UTP--glucose-1-phosphate uridylyltransferase: galU (Psyc_0108).
UDP-glucose => UDP-glucuronate. UDP-glucose + H2O + 2 NAD+ <=> UDP-glucuronate + 2 NADH + 2 H+ (R00286, EC 1.1.1.22). Catalysed by UDPglucose 6-dehydrogenase: Psyc_0110.
UDP-glucose <=> UDP-alpha-D-galactose (R00291, EC 5.1.3.2). Catalysed by UDP-glucose 4-epimerase: galE (Psyc_0107).
alpha-D-Glucose 6-phosphate <=> D-Fructose 6-phosphate (R13199, EC 5.3.1.9). Catalysed by glucose-6-phosphate isomerase: pgi (Psyc_0109).
N-Acetyl-D-glucosamine => N-Acetyl-alpha-D-glucosamine 1-phosphate. N-Acetyl-D-glucosamine + ATP <=> N-Acetyl-alpha-D-glucosamine 1-phosphate + ADP (R08968, EC 2.7.1.162, 2.7.1.-). Catalysed by N-acetylmuramate 1-kinase: Psyc_1518.

Modules complete in this genome
CMP-KDO biosynthesis, ribulose-5P => CMP-KDO (M00063)
dTDP-L-Rha biosynthesis, Glc-1P => dTDP-L-Rha (M00793)
UDP-GlcNAc biosynthesis, prokaryotes, Fru-6P => UDP-GlcNAc (M00909)
UDP-MurNAc biosynthesis, Fru-6P => UDP-MurNAc (M00995)
UDP-GalNAcA biosynthesis, UDP-GlcNAc => UDP-GalNAcA (M01036)
UDP-MurNAc biosynthesis, anhMurNAc => UDP-MurNAc (M00996)
